Psychrobacter_sp__A19_bc63__testmultiplegenomes_RAST_fbamodel_SEED_model (TheMEMOLab/SalmonMicrobialGenomeAtlas_SMGA): Vitamin B6 metabolism
Organism: Psychrobacter sp.
8 reactions and 6 genes.
The model file names no subsystems; reactions are grouped by the subsystem or pathway that their identifiers have in BiGG, VMH, KEGG or MetaCyc, so a group may be only a fragment of its pathway.

1. pyridoxine 5'-phosphate synthase, EC 2.6.99.2
   1-deoxy-D-xylulose5-phosphate + 3-Amino-2-oxopropyl phosphate → 2 H2O + Phosphate + H+ + Pyridoxine phosphate  (cytosol_0)
   Genes: Psychrobacter_sp._A19_bc63__testmultiplegenomes.RAST.CDS.166

2. Pyridoxine 5-phosphate:oxygen oxidoreductase (deaminating), EC 1.4.3.5
   O2 + Pyridoxine phosphate → Pyridoxal phosphate + H2O2  (cytosol_0)
   Genes: Psychrobacter_sp._A19_bc63__testmultiplegenomes.RAST.CDS.1425

3. Pyridoxamine-5'-phosphate:oxygen oxidoreductase (deaminating), EC 1.4.3.5
   H2O + O2 + Pyridoxamine phosphate → NH3 + Pyridoxal phosphate + H2O2  (cytosol_0)
   Genes: Psychrobacter_sp._A19_bc63__testmultiplegenomes.RAST.CDS.1425

4. NAD-dependent threonine 4-phosphate dehydrogenase, EC 1.1.1.262
   NAD + 4-(Phosphonooxy)-threonine ⇌ NADH + H+ + 2-Amino-3-oxo-4-phosphonooxybutyrate  (cytosol_0)
   Genes: Psychrobacter_sp._A19_bc63__testmultiplegenomes.RAST.CDS.1537

5. 4-phospho-D-erythronate:NAD+ 2-oxidoreductase, EC 1.1.1.290
   NAD + 4-Phosphoerythronate ⇌ NADH + H+ + 2-Oxo-3-hydroxy-4-phosphobutanoate  (cytosol_0)
   Genes: Psychrobacter_sp._A19_bc63__testmultiplegenomes.RAST.CDS.288

6. O-Phospho-4-hydroxy-L-threonine:2-oxoglutarate aminotransferase, EC 2.6.1.52
   2-Oxoglutarate + 4-(Phosphonooxy)-threonine ⇌ L-Glutamate + 2-Oxo-3-hydroxy-4-phosphobutanoate  (cytosol_0)
   Genes: Psychrobacter_sp._A19_bc63__testmultiplegenomes.RAST.CDS.1572

7. O-Phospho-4-hydroxy-L-threonine phospho-lyase (adding water), EC 4.2.3.1
   H2O + 4-(Phosphonooxy)-threonine → Phosphate + 4-Hydroxy-L-threonine  (cytosol_0)
   Genes: Psychrobacter_sp._A19_bc63__testmultiplegenomes.RAST.CDS.3505

8. ATP:pyridoxal 5'-phosphotransferase, EC 2.7.1.35
   ATP + Pyridoxal → Pyridoxal phosphate + ADP + H+  (cytosol_0)
   Genes: unknown gene

Genes: Psychrobacter_sp._A19_bc63__testmultiplegenomes.RAST.CDS.166, Psychrobacter_sp._A19_bc63__testmultiplegenomes.RAST.CDS.1425, Psychrobacter_sp._A19_bc63__testmultiplegenomes.RAST.CDS.1537, Psychrobacter_sp._A19_bc63__testmultiplegenomes.RAST.CDS.288, Psychrobacter_sp._A19_bc63__testmultiplegenomes.RAST.CDS.3505, Psychrobacter_sp._A19_bc63__testmultiplegenomes.RAST.CDS.1572